One subsystem of B_producta (DriesClose/Validation-PaRMMoSaHN), a genome-scale metabolic model of an organism or community that the file does not name: 5 reactions.

- H2O + Gluconolactone -> H+ + GLCN in the cytosol. D-Glucono-1,5-lactone lactonohydrolase (EC 3.1.1.17), no gene assigned.
- H2O + L-Arabinono-1,5-lactone -> H+ + L-Arabinonate in the cytosol. L-Arabinono-1,5-lactone lactonohydrolase (EC 3.1.1.17), no gene assigned.
- H2O + L-Gulonolactone <-> H+ + Gulonate in the cytosol. L-Gulono-1,4-lactone lactonohydrolase (EC 3.1.1.17), no gene assigned.
- H2O + 2-Oxepanone -> H+ + 6-Hydroxyhexanoate in the cytosol. epsilon-Caprolactone lactonohydrolase (EC 3.1.1.17), no gene assigned.
- H2O + Dehydroascorbate -> 2,3-Dioxo-L-gulonate in the cytosol. L-Dehydroascorbate lactonohydrolase (EC 3.1.1.17), no gene assigned.

Subsystem: PWY-8142